EMBL GEMs Vibrio genomosp F6 str FF 238: Citric Acid Cycle
Organism: Vibrio genomosp F6 str FF 238
12 reactions and 18 genes.
The model file names no subsystems; reactions are grouped by the subsystem or pathway that their identifiers have in BiGG, VMH, KEGG or MetaCyc, so a group may be only a fragment of its pathway.

1. Fumarate reductase
   Fumarate + Menaquinol 8 => Menaquinone 8 + Succinate  (cytosol)
   Genes: WP_017053384.1 and WP_017053385.1 and WP_017053386.1 and WP_017053387.1

2. Succinyl-CoA synthetase (ADP-forming), EC 6.2.1.5
   ATP + CoA + Succinate <=> ADP + Phosphate + Succinyl-CoA  (cytosol)
   Genes: WP_017051342.1 and WP_017051343.1

3. Fumarate reductase, EC 1.3.99.1
   2-Demethylmenaquinol 8 + Fumarate => 2-Demethylmenaquinone 8 + Succinate  (cytosol)
   Genes: WP_017053384.1 and WP_017053385.1 and WP_017053386.1 and WP_017053387.1

4. Fumarase, EC 4.2.1.2
   Fumarate + H2O <=> L-Malate  (cytosol)
   Genes: WP_017053930.1

5. Malate dehydrogenase, EC 1.1.1.37
   L-Malate + NAD+ <=> H+ + NADH + Oxaloacetate  (cytosol)
   Genes: WP_017051159.1

6. Citrate synthase, EC 2.3.3.3
   Acetyl-CoA + H2O + Oxaloacetate => Citrate + CoA + H+  (cytosol)
   Genes: WP_017051350.1

7. Aconitase, EC 4.2.1.3
   Citrate <=> Isocitrate  (cytosol)
   Genes: WP_017054144.1

8. Aconitase (half-reaction B, Isocitrate hydro-lyase), EC 4.2.1.3
   Cis-Aconitate + H2O <=> Isocitrate  (cytosol)
   Genes: WP_017054144.1

9. Isocitrate dehydrogenase (NADP), EC 1.1.1.42
   Isocitrate + NADP+ <=> 2-Oxoglutarate + CO2 + NADPH  (cytosol)
   Genes: WP_017051937.1

10. 2-Oxogluterate dehydrogenase, EC 2.3.1.61
   2-Oxoglutarate + CoA + NAD+ => CO2 + NADH + Succinyl-CoA  (cytosol)
   Genes: WP_017051344.1 and WP_017051345.1 and WP_017054161.1

11. Aconitase (half-reaction A, Citrate hydro-lyase), EC 4.2.1.3
   Citrate <=> Cis-Aconitate + H2O  (cytosol)
   Genes: WP_017054144.1

12. Succinate dehydrogenase, EC 1.3.5.1
   FADH2 + Fumarate => FAD + Succinate  (cytosol)
   Genes: WP_017051346.1 and WP_017051347.1 and WP_017051348.1 and WP_017051349.1

Genes: WP_017054144.1, WP_017051344.1, WP_017051345.1, WP_017054161.1, WP_017051350.1, WP_017053384.1, WP_017053385.1, WP_017053386.1, WP_017053387.1, WP_017053930.1, WP_017051937.1, WP_017051159.1, WP_017051346.1, WP_017051347.1, WP_017051348.1, WP_017051349.1, WP_017051342.1, WP_017051343.1